output (mishakula-group/BioEMMA_article): L-leucine degradation I
Organism: an organism or community that the file does not name
11 reactions and 7 genes.

- 2-Oxoglutarate + L-Leucine <=> L-Glutamate + 4MOP in the cytosol. L-Leucine:2-oxoglutarate aminotransferase (EC 2.6.1.6, 2.6.1.42), encoded by BJKHBEAE_00475 or BJKHBEAE_01739 or BJKHBEAE_03046.
- 2-Oxoglutarate + L-Valine <=> L-Glutamate + 3-Methyl-2-oxobutanoate in the cytosol. L-Valine:2-oxoglutarate aminotransferase (EC 2.6.1.6, 2.6.1.42), encoded by BJKHBEAE_00475 or BJKHBEAE_01739 or BJKHBEAE_03046.
- 2-Oxoglutarate + L-Isoleucine <=> L-Glutamate + 3MOP in the cytosol. L-Isoleucine:2-oxoglutarate aminotransferase (EC 2.6.1.6, 2.6.1.42), encoded by BJKHBEAE_00475 or BJKHBEAE_01739 or BJKHBEAE_03046.
- NAD + CoA + 3MOP => CO2 + NADH + 2-Methylbutyryl-CoA in the cytosol. (S)-3-methyl-2-oxopentanoate:NAD+ 2-oxidoreductase (CoA-methylbutanoylating) (EC 1.2.1.25), encoded by BJKHBEAE_03640.
- NAD + CoA + 3-Methyl-2-oxobutanoate => CO2 + NADH + Isobutyryl-CoA in the cytosol. 3-methyl-2-oxobutanoate:NAD+ oxidoreductase (CoA-mehtylpropanoylating) (EC 1.2.1.25), encoded by BJKHBEAE_03640.
- NAD + CoA + 4MOP => CO2 + NADH + Isovaleryl-CoA in the cytosol. 4-methyl-2-oxopentanoate:NAD+ oxidoreductase (CoA-mehtylpropanoylating) (EC 1.2.1.25), encoded by BJKHBEAE_03640.
- H+ + FAD + Isovaleryl-CoA => FADH2 + Dimethylacryloyl-CoA in the cytosol. 3-Methylbutanoyl-CoA:(acceptor) 2,3-oxidoreductase (EC 1.3.8.7), encoded by BJKHBEAE_00294 or BJKHBEAE_02847.
- ATP + H2CO3 + Dimethylacryloyl-CoA => Phosphate + H+ + ADP + 3-Methylglutaconyl-CoA in the cytosol. 3-Methylcrotonoyl-CoA:carbon-dioxide ligase (ADP-forming) (EC 6.4.1.4), encoded by BJKHBEAE_03460.
- HMG-CoA <=> H2O + 3-Methylglutaconyl-CoA in the cytosol. (S)-3-Hydroxy-3-methylglutaryl-CoA hydro-lyase (trans-3-methylglutaconyl-CoA-forming) (EC 4.2.1.18), no gene assigned.
- HMG-CoA => Acetyl-CoA + Acetoacetate in the cytosol. (S)-3-hydroxy-3-methylglutaryl-CoA acetoacetate-lyase (acetyl-CoA-forming) (EC 4.1.3.4), no gene assigned.
- 3-Hydroxy-3-(4-methylpent-3-en-1-yl)glutaryl-CoA <=> Acetate + 7-Methyl-3-oxo-6-octenoyl-CoA in the cytosol. 3-hydroxy-3-(4-methylpent-3-en-1-yl)glutaryl-CoA acetate-lyase (7-methyl-3-oxooct-6-enoyl-CoA-forming) (EC 4.1.3.4), no gene assigned.

Genes: BJKHBEAE_00475, BJKHBEAE_01739, BJKHBEAE_03046, BJKHBEAE_03640, BJKHBEAE_00294, BJKHBEAE_02847, BJKHBEAE_03460